SRR9275472.asm1 (Gibbons-Lab/2021_microbiome_course_data): Histidine metabolism
Organism: an organism or community that the file does not name
15 reactions and 13 genes.
The model file names no subsystems; reactions are grouped by the subsystem or pathway that their identifiers have in BiGG, VMH, KEGG or MetaCyc, so a group may be only a fragment of its pathway.

reaction | equation | compartment | EC | gene rule | PMID
Phosphoribosylpyrophosphate synthetase | ATP + Alpha-D-Ribose 5-phosphate <-> AMP + H+ + 5-Phospho-alpha-D-ribose 1-diphosphate | cytosol | 2.7.6.1 | k141_102_9 or k141_58_126 | -
ATP phosphoribosyltransferase | ATP + 5-Phospho-alpha-D-ribose 1-diphosphate -> Diphosphate + 1-(5-Phosphoribosyl)-ATP | cytosol | 2.4.2.17 | k141_14_11 | -
Phosphoribosyl-ATP pyrophosphatase | H2O + 1-(5-Phosphoribosyl)-ATP -> H+ + Diphosphate + 1-(5-Phosphoribosyl)-AMP | cytosol | 3.6.1.31 | k141_14_10 or k141_20_36 or k141_70_27 | -
Phosphoribosyl-AMP cyclohydrolase | H2O + 1-(5-Phosphoribosyl)-AMP -> 1-(5-Phosphoribosyl)-5-[(5-phosphoribosylamino)methylideneamino]imidazole-4-carboxamide | cytosol | 3.5.4.19 | k141_20_36 or k141_70_27 | -
1-(5-phosphoribosyl)-5-[(5-phosphoribosylamino)methylideneamino)imidazole-4-carboxamide isomerase | 1-(5-Phosphoribosyl)-5-[(5-phosphoribosylamino)methylideneamino]imidazole-4-carboxamide <-> 5-[(5-phospho-1-deoxyribulos-1-ylamino)methylideneamino]-1-(5-phosphoribosyl)imidazole-4-carboxamide | cytosol | 5.3.1.16 | k141_20_31 or k141_70_26 | -
Imidazole-glycerol-3-phosphate synthase | L-Glutamine + 5-[(5-phospho-1-deoxyribulos-1-ylamino)methylideneamino]-1-(5-phosphoribosyl)imidazole-4-carboxamide -> 5-Amino-1-(5-Phospho-D-ribosyl)imidazole-4-carboxamide + D-erythro-1-(Imidazol-4-yl)glycerol 3-phosphate + L-Glutamate + H+ | cytosol | 2.4.2.-, 4.1.3.- | k141_70_26 or (k141_20_32 and k141_70_26) | -
Imidazoleglycerol-phosphate dehydratase | D-erythro-1-(Imidazol-4-yl)glycerol 3-phosphate -> H2O + 3-(Imidazol-4-yl)-2-oxopropyl phosphate | cytosol | 4.2.1.19 | k141_20_34 | -
Histidinol-phosphate transaminase | L-Glutamate + 3-(Imidazol-4-yl)-2-oxopropyl phosphate -> 2-Oxoglutarate + L-Histidinol phosphate | cytosol | 2.6.1.9 | k141_20_32 or k141_20_35 or k141_69_33 | -
Histidinol-phosphatase | H2O + L-Histidinol phosphate -> L-Histidinol + Phosphate | cytosol | 3.1.3.15 | k141_20_34 | -
Histidinol dehydrogenase, cytosol | H2O + L-Histidinol + 2 NAD+ -> 3 H+ + L-Histidine + 2 NADH | cytosol | 1.1.1.23 | k141_20_36 | -
Histidase r | L-Histidine -> Ammonium + Urocanate | cytosol | 4.3.1.3 | k141_5_6 | -
Urocanase | H2O + Urocanate -> 4-Imidazolone-5-propanoate | cytosol | 4.2.1.49 | - | -
Histidinol dehydrogenase | H2O + L-Histidinol + 2 NAD+ -> 3 H+ + L-Histidine + 2 NADH | cytosol | 1.1.1.23 | k141_20_36 | -
Histidinol dehydrogenase step (Histidinal forming) | L-Histidinol + NAD+ <-> H+ + L-histidinal + NADH | cytosol | - | k141_20_36 | -
Histidinol dehydrogenase (histidine forming) | H2O + L-histidinal + NAD+ -> 2 H+ + L-Histidine + NADH | cytosol | - | k141_20_36 | -